One subsystem of SRR9220106.asm1 (Gibbons-Lab/2021_microbiome_course_data), a genome-scale metabolic model of an organism or community that the file does not name: 3 reactions and 1 gene.
The model file names no subsystems; reactions are grouped by the subsystem or pathway that their identifiers have in BiGG, VMH, KEGG or MetaCyc, so a group may be only a fragment of its pathway.

1. Release of biotin across the basolatral membrane
   Biotin [cytosol] <-> Biotin [extracellular space]
   Rhea 28458, 28459; MetaNetX MNXR96333

2. IBTOLt
   Isobutanol [cytosol] -> Isobutanol [extracellular space]

3. Inorganic phosphate exchange, diffusion
   Phosphate [cytosol] -> Phosphate [extracellular space]
   Genes: k141_234_276
   Rhea 32823, 32824; MetaNetX MNXR102871

Subsystem: Transport of unknown mechanism